One subsystem of BiGGr 562_46742, a genome-scale metabolic model of Escherichia coli (genome 562.46742): 19 reactions and 25 genes.
The model file names no subsystems; reactions are grouped by the subsystem or pathway that their identifiers have in BiGG, VMH, KEGG or MetaCyc, so a group may be only a fragment of its pathway.

reaction | equation | compartment | EC | gene rule | PMID
succinyl-diaminopimelate desuccinylase | H2O + N-(3-carboxylatopropionyl)-LL-2,6-diaminopimelate(2-) => (2S,6S)-2,6-diaminopimelic acid dizwitterion + succinate(2-) | cytosol | 3.5.1.18 | JKJIHJFK_01369 | -
diaminopimelate epimerase | (2S,6S)-2,6-diaminopimelic acid dizwitterion <=> meso-2,6-diaminopimelic acid dizwitterion | cytosol | 5.1.1.7 | JKJIHJFK_05359 | -
diaminopimelate decarboxylase | meso-2,6-diaminopimelic acid dizwitterion + hydron => CO2 + L-lysinium(1+) | cytosol | 4.1.1.20 | JKJIHJFK_00991 | -
lysine 2,3-aminomutase | L-lysinium(1+) <=> (3S)-3,6-diammoniohexanoate | cytosol | 5.4.3.2 | JKJIHJFK_04996 | -
lysine decarboxylase | hydron + L-lysinium(1+) => cadaverine(2+) + CO2 | cytosol | 4.1.1.18 | JKJIHJFK_04576 or JKJIHJFK_05011 | -
homoserine kinase | ATP(4-) + L-homoserine => ADP(3-) + hydron + O-phosphonato-L-homoserine(2-) | cytosol | 2.7.1.39 | JKJIHJFK_04757 | -
aspartate kinase | L-aspartate(1-) + ATP(4-) <=> 4-phosphonato-L-aspartic acid(2-) + ADP(3-) | cytosol | 2.7.2.4 | JKJIHJFK_04758 or JKJIHJFK_05216 or JKJIHJFK_05123 | -
aspartate-semialdehyde dehydrogenase | L-aspartic acid 4-semialdehyde + NADP(3-) + phosphate <=> 4-phosphonato-L-aspartic acid(2-) + hydron + NADPH(4-) | cytosol | 1.2.1.11 | JKJIHJFK_00404 | -
dihydrodipicolinate reductase (NADPH) | (S)-2,3-dihydrodipicolinate(2-) + hydron + NADPH(4-) => NADP(3-) + (S)-2,3,4,5-tetrahydrodipicolinate(2-) | cytosol | 1.3.1.26 | JKJIHJFK_04729 | -
homoserine dehydrogenase (NADPH) | L-homoserine + NADP(3-) <=> L-aspartic acid 4-semialdehyde + hydron + NADPH(4-) | cytosol | 1.1.1.3 | JKJIHJFK_05216 or JKJIHJFK_04758 | -
dihydrodipicolinate synthase | L-aspartic acid 4-semialdehyde + pyruvate => (S)-2,3-dihydrodipicolinate(2-) + 2 H2O + hydron | cytosol | - | JKJIHJFK_01361 | -
L-allo-threonine dehydrogenase | L-allothreonine zwitterion + NADP(3-) <=> L-2-amino-3-oxobutanoic acid + hydron + NADPH(4-) | cytosol | 1.1.1.381 | JKJIHJFK_02561 | -
L-2-amino-3-oxobutanoate decarboxylation (spontaneous) | L-2-amino-3-oxobutanoic acid + hydron => ammonioacetone + CO2 | cytosol | 1.1.1.381 | none (spontaneous) | -
aminopropanol dehydrogenase reversible | ammonioacetone + hydron + NADH(2-) <=> (2R)-2-hydroxypropylammonium + NAD(1-) | cytosol | 1.1.1.75, 2.3.1.37 | JKJIHJFK_05211 | -
tetrahydrodipicolinate succinylase | H2O + succinyl-CoA(5-) + (S)-2,3,4,5-tetrahydrodipicolinate(2-) => coenzyme A(4-) + L-2-succinylamino-6-oxoheptanedioate(3-) | cytosol | 2.3.1.117 | JKJIHJFK_04597 | -
succinyldiaminopimelate transaminase | 2-oxoglutarate(2-) + N-(3-carboxylatopropionyl)-LL-2,6-diaminopimelate(2-) <=> L-glutamate(1-) + L-2-succinylamino-6-oxoheptanedioate(3-) | cytosol | 2.6.1.17 | JKJIHJFK_00473 or JKJIHJFK_02834 or JKJIHJFK_02251 or JKJIHJFK_01174 or JKJIHJFK_03764 | -
phospho-L-threonine phosphatase (periplasmic) | H2O + O-phosphonato-L-threonine(2-) => phosphate + L-threonine zwitterion | periplasm | 3.1.3 | JKJIHJFK_05091 or JKJIHJFK_04334 | -
L-allo-Threonine Aldolase | L-allothreonine zwitterion => acetaldehyde + glycine | cytosol | - | JKJIHJFK_01282 or JKJIHJFK_03799 | -
Threonine aldolase | L-threonine zwitterion => acetaldehyde + glycine | cytosol | 4.1.2.48, 4.1.2.5 | JKJIHJFK_01282 or JKJIHJFK_03799 | -

Subsystem: Threonine and Lysine Metabolism